Glycerolipid metabolism - Mycobacterium tuberculosis Beijing/NITR203
KEGG pathway mtj00561
Organism: Mycobacterium tuberculosis Beijing/NITR203 (Prokaryotes > Bacteria > Actinomycetota > Mycobacterium)
The steps and any description are KEGG's general ones. This genome's genes are matched to them by orthology.
Class: Metabolism > Lipid metabolism

Acylglycerol degradation (module M00098, complete in this genome):
1) Triacylglycerol => 1,2-Diacyl-sn-glycerol. Triacylglycerol + H2O <=> 1,2-Diacyl-sn-glycerol + Fatty acid (R02250, EC 3.1.1.3). Catalysed by triacylglycerol lipase: J112_16600.
2) 1,2-Diacyl-sn-glycerol => 1-Acylglycerol. 1,2-Diacyl-sn-glycerol + H2O <=> 1-Acylglycerol + Fatty acid (R02687, EC 3.1.1.3). Catalysed by triacylglycerol lipase: J112_16600.
3) 1-Acylglycerol => Glycerol. 1-Acylglycerol + H2O <=> Glycerol + Fatty acid (R01351, EC 3.1.1.23). Catalysed by acylglycerol lipase: J112_01010.

Further reactions:
- sn-Glycerol 3-phosphate => 1-Acyl-sn-glycerol 3-phosphate. sn-Glycerol 3-phosphate + Acyl-CoA <=> 1-Acyl-sn-glycerol 3-phosphate + CoA (R00851, EC 2.3.1.15). Catalysed by glycerol-3-phosphate O-acyltransferase: J112_08325, J112_13305.
- 1-Acyl-sn-glycerol 3-phosphate => Phosphatidate. Phosphatidate + CoA <=> 1-Acyl-sn-glycerol 3-phosphate + Acyl-CoA (R02241, EC 2.3.1.51). Catalysed by 1-acyl-sn-glycerol-3-phosphate acyltransferase: J112_11705.
- 1,2-Diacyl-sn-glycerol => Triacylglycerol. Triacylglycerol + CoA <=> 1,2-Diacyl-sn-glycerol + Acyl-CoA (R02251, EC 2.3.1.20). Catalysed by wax synthase / diacylglycerol O-acyltransferase: J112_16785, J112_09405, J112_20080, J112_16545, J112_12245, J112_01205, J112_20110, J112_16540, J112_18710, J112_07670, J112_04830, J112_13315, J112_18140, J112_17380; diacylglycerol O-acyltransferase / trehalose O-mycolyltransferase / mycolyltransferase Ag85: J112_00710, J112_20450, J112_10050.
- sn-Glycerol 3-phosphate => Glycerol. sn-Glycerol 3-phosphate + H2O <=> Glycerol + Orthophosphate (R00841, EC 3.1.3.21). Catalysed by glycerol-1-phosphatase: J112_09030.
- Glycerol => sn-Glycerol 3-phosphate. ATP + Glycerol <=> ADP + sn-Glycerol 3-phosphate (R00847, EC 2.7.1.30). Catalysed by glycerol kinase: glpK (J112_19860).
- 1,2-Diacyl-sn-glycerol => Phosphatidate. ATP + 1,2-Diacyl-sn-glycerol <=> ADP + Phosphatidate (R02240, EC 2.7.1.107). Catalysed by diacylglycerol kinase (ATP): J112_12090.
- D-Glyceraldehyde <=> D-Glycerate. D-Glyceraldehyde + NAD+ + H2O <=> D-Glycerate + NADH + H+ (R01752, EC 1.2.1.3). Catalysed by aldehyde dehydrogenase (NAD+): J112_01215, J112_04130, J112_00805.
- D-Glycerate => 2-Phospho-D-glycerate. D-Glycerate + ATP <=> 2-Phospho-D-glycerate + ADP (R08572, EC 2.7.1.165). Catalysed by glycerate 2-kinase: J112_11825.
- Glycerol <=> D-Glyceraldehyde. Glycerol + NADP+ <=> D-Glyceraldehyde + NADPH + H+ (R01041, EC 1.1.1.2). Catalysed by alcohol dehydrogenase (NADP+): J112_16315.

Modules complete in this genome:
- Acylglycerol degradation (M00098)
